Reactions with no subsystem in Corynebacterium ulcerans 809
Subsystem of AGORA 1.03 Corynebacterium ulcerans 809, a genome-scale metabolic model of Corynebacterium ulcerans 809. It holds 10 reactions and 16 genes.

1. ATP synthase (four protons for one ATP)
   ADP [cytosol] + 4 H+ [extracellular space] + phosphate [cytosol] => ATP [cytosol] + H2O [cytosol] + 3 H+ [cytosol]
   Genes: 945711.3.peg.927 and 945711.3.peg.928 and 945711.3.peg.929 and 945711.3.peg.930 and 945711.3.peg.931 and 945711.3.peg.932 and 945711.3.peg.933 and 945711.3.peg.934

2. cytochrome oxidase bd (ubiquinol-8: 2 protons)
   2 H+ [cytosol] + 0.5 O2 [cytosol] + Ubiquinol-8 [cytosol] => H2O [cytosol] + 2 H+ [extracellular space] + Ubiquinone-8 [cytosol]
   Genes: 945711.3.peg.1585 and 945711.3.peg.1586 and 945711.3.peg.1587

3. ferredoxin oxidoreductase
   Reduced ferredoxin + NADP+ <=> Oxidized ferredoxin + H+ + NADPH  (cytosol)
   Genes: g.3796.peg.1939

4. hydrogenase (ubiquinone-8: 2 protons)
   Hydrogen [cytosol] + 2 H+ [cytosol] + Ubiquinone-8 [cytosol] => 2 H+ [extracellular space] + Ubiquinol-8 [cytosol]
   Genes: unknown genes and g.3796.peg.935 and unknown genes

5. NADH dehydrogenase (ubiquinone-8 )
   H+ + NADH + Ubiquinone-8 => NAD+ + Ubiquinol-8  (cytosol)
   Genes: g.3796.peg.800 or g.3796.peg.212

6. NADH dehydrogenase (demethylmenaquinone-8 & 0 protons)
   2-Demethylmenaquinone 8 + H+ + NADH => 2-Demethylmenaquinol 8 + NAD+  (cytosol)
   Genes: g.3796.peg.800 or g.3796.peg.212

7. Cytochrome c nitrite reductase
   6 Ferricytochrome c + 2 H2O + Ammonium <=> 6 Ferrocytochrome C + 8 H+ + Nitrite  (cytosol)
   Genes: g.3796.peg.1783

8. cytochrome oxidase bd (menaquinol-8: 2 protons)
   2 H+ [cytosol] + Menaquinol 8 [cytosol] + 0.5 O2 [cytosol] => H2O [cytosol] + 2 H+ [extracellular space] + Menaquinone 8 [cytosol]
   Genes: 945711.3.peg.1585 and 945711.3.peg.1586 and 945711.3.peg.1587

9. NADH dehydrogenase (menaquinone-8 & 0 protons)
   H+ + Menaquinone 8 + NADH => Menaquinol 8 + NAD+  (cytosol)
   Genes: g.3796.peg.800 or g.3796.peg.212

10. biomass216
   0.0079397 10-Formyltetrahydrofolate + 0.0079397 2-Demethylmenaquinone 8 + 0.0079397 5-Methyltetrahydrofolate + 0.0079397 acyl carrier protein + 0.0018061 Peptidoglycan polymer (n subunits) + 0.0079397 Adenosylcobalamin + 0.0018061 Anteisoheptadecanoyllipoteichoic acid (n=24), linked, unsubstituted + 0.0018061 Anteisoheptadecanoyllipoteichoic acid (n=24), linked, N-acetyl-D-glucosamine + 0.0018061 Anteisoheptadecanoyllipoteichoic acid (n=24), linked, D-alanine substituted + 0.0018061 Anteisoheptadecanoyllipoteichoic acid (n=24), linked, glucose substituted + 0.26756 L-alanine + 0.0079397 S-Adenosyl-L-methionine + 0.1934 L-argininium(1+) + 0.14833 L-asparagine + 0.14833 L-aspartate(1-) + 41.2914 ATP + 0.0079397 calcium(2+) + 0.0079397 Chloride + 0.0085871 cardiolipin (tetraoctadecanoyl, n-C18:0) + 0.0085871 cardiolipin (14-methyl-hexadecanoyl, anteiso-C17) + 0.0085871 cardiolipin (15-methyl-hexadecanoyl, iso-C17) + 0.0079397 CoA + 0.0079397 Co2+ + 0.026124 CTP + 0.0079397 Cu2+ + 0.056954 L-cysteine + 0.012549 dATP + 0.014324 dCTP + 0.014324 dGTP + DNA replication + 0.012549 dTTP + 0.0079397 FAD + 0.0079397 Fe2+ + 0.0079397 Fe3+ + 0.26101 L-glutamine + 0.26101 L-glutamate(1-) + 0.40933 Glycine + 0.0018061 glycerol teichoic acid (n=45), linked, unsubstituted + 0.0018061 glycerol teichoic acid (n=45), linked, D-ala substituted + 0.0018061 glycerol teichoic acid (n=45), linked, glucose substituted + 0.0079397 Reduced glutathione + 0.042403 GTP + 41.257 H+ + 0.081948 L-histidine + 0.0018061 Isoheptadecanoyllipoteichoic acid (n=24), linked, unsubstituted + 0.0018061 Isoheptadecanoyllipoteichoic acid (n=24), linked, N-acetyl-D-glucosamine + 0.0018061 Isoheptadecanoyllipoteichoic acid (n=24), linked, D-alanine substituted + 0.0018061 Isoheptadecanoyllipoteichoic acid (n=24), linked, glucose substituted + 0.27043 L-isoleucine + 0.0079397 potassium + 0.34746 L-leucine + 0.3237 L-lysinium(1+) + 0.1135 L-methionine + 0.0079397 magnesium + 0.0079397 Mn2+ + 0.0079397 Menaquinone 8 + 0.0079397 NAD+ + 0.0079397 NADP+ + 0.0085871 phosphatidylethanolamine (dioctadecanoyl, n-C18:0) + 0.0085871 Phosphatidylethanolamine (14-methyl-hexadecanoyl, anteiso-C17) + 0.0085871 Phosphatidylethanolamine (15-methyl-hexadecanoyl, iso-C17) + 0.0085871 Phosphatidylglycerol (dioctadecanoyl, n-C18:0) + 0.0085871 Phosphatidylglycerol (14-methyl-hexadecanoyl, anteiso-C17) + 0.0085871 Phosphatidylglycerol (15-methyl-hexadecanoyl, iso-C17) + 0.17619 L-phenylalanine + 0.0079397 Protoheme + 0.16103 L-proline + Protein biosynthesis + 0.0079397 Putrescine + 0.0079397 Pyridoxal 5-phosphate + 0.0079397 Ubiquinone-8 + 0.0079397 Riboflavin + RNA transcription + 0.21675 L-serine + 0.0079397 Siroheme + 0.0079397 sulfate + 0.0079397 Spermidine + 0.0018061 Stearoyllipoteichoic acid (n=24), linked, unsubstituted + 0.0018061 Stearoyllipoteichoic acid (n=24), linked, N-acetyl-D-glucosamine + 0.0018061 Stearoyllipoteichoic acid (n=24), linked, D-alanine substituted + 0.0018061 Stearoyllipoteichoic acid (n=24), linked, glucose substituted + 0.0018061 minor teichoic acid (acetylgalactosamine glucose phosphate, n=30) + 0.0079397 5,6,7,8-Tetrahydrofolate + 0.0079397 Thiamine diphosphate + 0.18684 L-threonine + 0.054496 L-tryptophan + 0.11104 L-tyrosine + 0.0018061 Undecaprenyl diphosphate + 0.028225 UTP + 0.30772 L-valine + 0.0079397 Zinc => 0.0072242 Peptidoglycan polymer (n-1 subunits) + 41.257 ADP + 0.0079397 apoprotein + Produced biomass + 0.0079397 Cobinamide + 0.0079397 5,6-Dimethylbenzimidazole + 45.354 H2O + 41.2491 phosphate + 0.18489 Diphosphate  (cytosol)

Genes: 945711.3.peg.927, 945711.3.peg.928, 945711.3.peg.929, 945711.3.peg.930, 945711.3.peg.931, 945711.3.peg.932, 945711.3.peg.933, 945711.3.peg.934, 945711.3.peg.1585, 945711.3.peg.1586, 945711.3.peg.1587, g.3796.peg.1939, g.3796.peg.935, g.3796.peg.800, g.3796.peg.212, g.3796.peg.1783